Threonine and Methionine degradation in Homo sapiens
Subsystem of S1SBMLmodel (Benjamin-Reyes-S/MitoCore-curation-workflow), a genome-scale metabolic model of Homo sapiens. It holds 3 reactions and 5 genes.

reaction | equation | compartment | EC | gene rule | PMID
r1154_GPRSPLIT_1: r1154 2-Oxobutanoate + CoA + NAD+ --> Propanoyl-CoA + NADH + CO2 | NAD [mitochondrion] + 2-Oxobutanoate [mitochondrion] + CoA [mitochondrion] + 1.04822e-06 Pseudo-metabolite of protein ENSG00000137992 [sMOMENT] + 1.04822e-06 Pseudo-metabolite of protein ENSG00000091140 [sMOMENT] + 0.000210993 prot_pool pseudometabolite for unmeasured proteins [autoPACMEN] -> NADH [mitochondrion] + CO2 [mitochondrion] + Propanoyl-CoA [mitochondrion] | several | 1.2.4.4, 2.3.1.168, 1.8.1.4 | BCKDHA and BCKDHB and DBT and DLD | -
2HBO_GPRSPLIT_1_TG_forward: 2HBO 2-Hydroxybutanoic acid + NAD+ --> 2-Oxobutanoate + NADH + H+ | NAD [cytosol] + 2-Hydroxybutanoic acid [cytosol] + 1.87308e-06 Pseudo-metabolite of protein ENSG00000111716 [sMOMENT] + 6.86259e-05 prot_pool pseudometabolite for unmeasured proteins [autoPACMEN] -> H [cytosol] + NADH [cytosol] + 2-Oxobutanoate [cytosol] | several | 1.1.1.27 | LDHB | -
2HBO_GPRSPLIT_1_TG_reverse: 2HBO 2-Hydroxybutanoic acid + NAD+ --> 2-Oxobutanoate + NADH + H+ | H [cytosol] + NADH [cytosol] + 2-Oxobutanoate [cytosol] + 1.87308e-06 Pseudo-metabolite of protein ENSG00000111716 [sMOMENT] + 6.86259e-05 prot_pool pseudometabolite for unmeasured proteins [autoPACMEN] -> NAD [cytosol] + 2-Hydroxybutanoic acid [cytosol] | several | 1.1.1.27 | LDHB | -